One subsystem of Path2Models BMID000000141585, a genome-scale metabolic model of Corynebacterium pseudotuberculosis 316: 14 reactions and 16 genes.
The model assigns no subsystems; reactions are grouped by the KEGG pathway of their KEGG reaction, so a group may be only a fragment of its pathway. Arrows are two-way because the pipeline did not curate directions.

1. ATP:L-aspartate 4-phosphotransferase, EC 2.7.2.4
   ATP + L-aspartate(1-) <-> 4-phosphonato-L-aspartic acid(2-) + ADP  (intracellular)
   Genes: Cp316_0182

2. L-Aspartate-4-semialdehyde:NADP+ oxidoreductase (phosphorylating), EC 1.2.1.11
   H(+) + 4-phosphonato-L-aspartic acid(2-) + NADPH <-> L-aspartate 4-semialdehyde + NADP(+) + phosphate  (intracellular)
   Genes: Cp316_0185

3. L-Homoserine:NAD+ oxidoreductase, EC 1.1.1.3
   H(+) + NADH(2-) + L-aspartate 4-semialdehyde <-> L-homoserine zwitterion + NAD(+)  (intracellular)
   Genes: Cp316_0861

4. L-homoserine:NADP+ oxidoreductase, EC 1.1.1.3
   H(+) + L-aspartate 4-semialdehyde + NADPH <-> L-homoserine zwitterion + NADP(+)  (intracellular)
   Genes: Cp316_0861

5. 2,3,4,5-Tetrahydrodipicolinate:NADP+ oxidoreductase, EC 1.3.1.26
   H(+) + NADPH + (S)-2,3-dihydrodipicolinate <-> (S)-2,3,4,5-tetrahydrodipicolinate(2-) + NADP(+)  (intracellular)
   Genes: Cp316_1318

6. 2,3,4,5-Tetrahydrodipicolinate:NAD+ oxidoreductase, EC 1.3.1.26
   H(+) + NADH(2-) + (S)-2,3-dihydrodipicolinate <-> (S)-2,3,4,5-tetrahydrodipicolinate(2-) + NAD(+)  (intracellular)
   Genes: Cp316_1318

7. Succinyl-CoA:2,3,4,5-tetrahydropyridine-2,6-dicarboxylate N-succinyltransferase, EC 2.3.1.117
   H2O + (S)-2,3,4,5-tetrahydrodipicolinate(2-) + succinyl-CoA(5-) <-> CoA + L-2-succinylamino-6-oxoheptanedioate(3-)  (intracellular)
   Genes: Cp316_0804 or Cp316_0806

8. L-aspartate-4-semialdehyde hydro-lyase [adding pyruvate and cyclizing; (2S,4S)-4-hydroxy-2,3,4,5-tetrahydrodipicolinate-forming], EC 4.3.3.-, 4.3.3.7
   pyruvate + L-aspartate 4-semialdehyde <-> H(+) + H2O + (4S)-4-hydroxy-2,3,4,5-tetrahydro-(2S)-dipicolinate  (intracellular)
   Genes: Cp316_1316 or Cp316_1678 or Cp316_2130

9. UDP-N-acetylmuramoyl-L-alanyl-D-glutamyl-meso-2,6-diaminoheptanedioate:D-alanyl-D-alanine ligase(ADP-forming), EC 6.3.2.10, 6.3.2.15
   H(+) + UDP-N-acetylmuramoyl-L-alanyl-D-glutamyl-6-carboxy-L-lysyl-D-alanyl-D-alanine + ADP + phosphate <-> UDP-N-acetylmuramoyl-L-alanyl-D-gamma-glutamyl-meso-2,6-diaminoheptanedioate(4-) + ATP + D-alanyl-D-alanine  (intracellular)
   Genes: Cp316_1453

10. UDP-N-acetylmuramoyl-L-alanyl-D-glutamate:(L)-meso-2,6-diaminoheptanedioate gamma-ligase (ADP-forming), EC 6.3.2.13
   H(+) + UDP-N-acetylmuramoyl-L-alanyl-D-gamma-glutamyl-meso-2,6-diaminoheptanedioate(4-) + ADP + phosphate <-> ATP + meso-2,6-diaminopimelic acid dizwitterion + UDP-N-acetylmuramoyl-L-alanyl-D-glutamate(4-)  (intracellular)
   Genes: Cp316_1454

11. LL-2,6-Diaminoheptanedioate 2-epimerase, EC 5.1.1.7
   (2S,6S)-2,6-diaminopimelic acid dizwitterion <-> meso-2,6-diaminopimelic acid dizwitterion  (intracellular)
   Genes: Cp316_1294

12. meso-2,6-diaminoheptanedioate carboxy-lyase (L-lysine-forming), EC 4.1.1.20
   H(+) + meso-2,6-diaminopimelic acid dizwitterion <-> CO(2) + L-lysinium(1+)  (intracellular)
   Genes: Cp316_0642 or Cp316_0860

13. N-Succinyl-LL-2,6-diaminoheptanedioate amidohydrolase, EC 3.5.1.18
   succinate(2-) + (2S,6S)-2,6-diaminopimelic acid dizwitterion <-> N-(3-carboxylatopropionyl)-LL-2,6-diaminopimelate(2-) + H2O  (intracellular)
   Genes: Cp316_0807

14. 2-Hydroxybutane-1,2,4-tricarboxylate hydro-lyase, EC 4.2.1.114, 4.2.1.36, 4.2.1.79
   H2O + but-1-ene-1,2,4-tricarboxylate <-> (2R)-homocitrate  (intracellular)
   Genes: Cp316_1122

Subsystem: Lysine biosynthesis